minNW_allOutput (diCenzo-GC/Tn-Core): Alanine, aspartate and glutamate metabolism
Organism: an organism or community that the file does not name
7 reactions and 20 genes.
The model file names no subsystems; reactions are grouped by the subsystem or pathway that their identifiers have in BiGG, VMH, KEGG or MetaCyc, so a group may be only a fragment of its pathway.

1. L-Citrulline:L-aspartate ligase (AMP-forming) (rxn01434_c0), EC 6.3.4.5
   ATP + L-Aspartate + Citrulline ⇌ L-Argininosuccinate + PPi + AMP  (cytosol)
   Genes: smc03826
   Note: PROTEIN_ASSOCIATION:argG;KEGG_RID:R01954;PROTEIN_CLASS:6.3.4.5

2. N-(L-Argininosuccinate) arginie-lyase (rxn00802_c0), EC 4.3.2.1
   L-Argininosuccinate ⇌ Fumarate + L-Arginine  (cytosol)
   Genes: smc00725 or smb21094
   Note: PROTEIN_ASSOCIATION:(argH1 or argH2);KEGG_RID:R01086;PROTEIN_CLASS:4.3.2.1

3. L-Glutamate:ammonia ligase (ADP-forming) (rxn00187_c0), EC 6.3.1.2
   ATP + L-Glutamate + NH3 → H+ + ADP + Phosphate + L-Glutamine  (cytosol)
   Genes: smc00948 or smb20745 or smc00762 or smc01594 or smc02352
   Note: PROTEIN_ASSOCIATION:(glnA or glnII or smc00762 or smc01594 or smc02352);KEGG_RID:R00253;PROTEIN_CLASS:6.3.1.2

4. L-Glutamine:D-fructose-6-phosphate aminotransferase (hexose (rxn00555_c0), EC 2.6.1.16
   D-fructose-6-phosphate + L-Glutamine ⇌ L-Glutamate + D-Glucosamine phosphate  (cytosol)
   Genes: sma0878 or smc00231
   Note: PROTEIN_ASSOCIATION:(nodM or glmS);KEGG_RID:R00768;PROTEIN_CLASS:2.6.1.16

5. L-Aspartate:2-oxoglutarate aminotransferase (rxn00260_c0), EC 2.6.1.1
   L-Aspartate + 2-Oxoglutarate ⇌ Oxaloacetate + L-Glutamate  (cytosol)
   Genes: smc04326 or smc01578 or smc00294 or smc00387 or smc02262 or smb20039 or smc01969 or smc04386
   Note: PROTEIN_ASSOCIATION:(smc04326 or aatA or smc00294 or tatA or smc02262 or smb20039 or smc01969 or aatB);KEGG_RID:R00355;PROTEIN_CLASS:2.6.1.1

6. L-Glutamate:NAD+ oxidoreductase (deaminating) (rxn00182_c0), EC 1.4.1.2, 1.4.1.3, 1.4.1.4
   H2O + NAD + L-Glutamate ⇌ H+ + NADH + NH3 + 2-Oxoglutarate  (cytosol)
   Genes: smc04085
   Note: PROTEIN_ASSOCIATION:smc04085;KEGG_RID:R00243;PROTEIN_CLASS:1.4.1.4

7. L-aspartate:L-glutamine amido-ligase (AMP-forming) (rxn00416_c0), EC 6.3.5.4
   ATP + H2O + L-Aspartate + L-Glutamine → PPi + L-Glutamate + AMP + L-Asparagine  (cytosol)
   Genes: smb20652
   Note: PROTEIN_ASSOCIATION:asnB;KEGG_RID:R00578;PROTEIN_CLASS:6.3.5.4